One subsystem of Path2Models BMID000000141238, a genome-scale metabolic model of Bacillus cereus subsp. cytotoxis (strain NVH 391-98): 11 reactions and 19 genes.
The model assigns no subsystems; reactions are grouped by the KEGG pathway of their KEGG reaction, so a group may be only a fragment of its pathway. Arrows are two-way because the pipeline did not curate directions.

reaction | equation | compartment | EC | gene rule | PMID
(S)-3-Hydroxybutanoyl-CoA hydro-lyase | H2O + crotonoyl-CoA(4-) <=> (S)-3-hydroxybutanoyl-CoA(4-) | intracellular | 4.2.1.-, 4.2.1.116, 4.2.1.17, 4.2.1.55 | BCER98_RS16270 [Bcer98_3224] or MetaCyc_GH2A_832_MONOMER or MetaCyc_GH2A_1919_MONOMER or MetaCyc_GH2A_3334_MONOMER | -
(S)-3-Hydroxybutanoyl-CoA:NADP+ oxidoreductase | H(+) + acetoacetyl-CoA(4-) + NADPH <=> (S)-3-hydroxybutanoyl-CoA(4-) + NADP(+) | intracellular | 1.1.1.157, 1.1.1.35 | BCER98_RS04325 [Bcer98_0770] or BCER98_RS22030 [Bcer98_3864] or BCER98_RS18195 [Bcer98_3597] | -
Acetyl-CoA:acetyl-CoA C-acetyltransferase | CoA + acetoacetyl-CoA(4-) <=> 2 acetyl-CoA(4-) | intracellular | 2.3.1.16, 2.3.1.9 | BCER98_RS13770 [Bcer98_2722] or BCER98_RS22035 [Bcer98_3865] | -
R05586 | CoA + 3-oxopimeloyl-CoA(5-) <=> acetyl-CoA(4-) + glutaryl-CoA(5-) | intracellular | 2.3.1.- | BCER98_RS05800 [Bcer98_1070] | -
Succinyl-CoA:acetyl-CoA C-acyltransferase | CoA + 3-oxoadipyl-CoA(5-) <=> acetyl-CoA(4-) + succinyl-CoA(5-) | intracellular | 2.3.1.-, 2.3.1.16, 2.3.1.174 | BCER98_RS18190 [Bcer98_3596] | -
acetaldehyde:NAD+ oxidoreductase (CoA-acetylating) | H(+) + NADH(2-) + acetyl-CoA(4-) <=> CoA + acetaldehyde + NAD(+) | intracellular | 1.2.1.10 | MetaCyc_GH2A_795_MONOMER or MetaCyc_GH2A_875_MONOMER or MetaCyc_GH2A_1118_MONOMER or MetaCyc_GH2A_1593_MONOMER | -
2-Carboxy-2,5-dihydro-5-oxofuran-2-acetate lyase (decyclizing) | H(+) + 3-carboxy-cis,cis-muconate(3-) <=> 2-(carboxylatomethyl)-5-oxo-2,5-dihydro-2-furoate(2-) | intracellular | 5.5.1.2 | MetaCyc_GH2A_339_MONOMER | -
4-Carboxymuconolactone carboxy-lyase | H(+) + 2-(carboxylatomethyl)-5-oxo-2,5-dihydro-2-furoate(2-) <=> CO(2) + 5-oxo-4,5-dihydro-2-furylacetate | intracellular | 4.1.1.44 | BCER98_RS09070 [Bcer98_1752] or MetaCyc_GH2A_1865_MONOMER | -
4-carboxymethylbut-3-en-4-olide enol-lactonohydrolase | H2O + 5-oxo-4,5-dihydro-2-furylacetate <=> H(+) + 3-oxoadipate | intracellular | 3.1.1.24 | - | -
Protocatechuate:oxygen 3,4-oxidoreductase (decyclizing) | 2 H(+) + 3-carboxy-cis,cis-muconate(3-) <=> 3,4-dihydroxybenzoate + dioxygen | intracellular | 1.13.11.3 | - | -
R03966 | (3E)-2-oxohex-3-enedioate <=> (3E)-2-oxohex-3-enedioate | intracellular | 5.3.2.-, 5.3.2.6 | BCER98_RS19630 [Bcer98_3899] | -

Subsystem: Benzoate degradation